Cardiolipin Biosynthesis CL(18:2(9Z,12Z)/18:0/22:6(4Z,7Z,10Z,13Z,16Z,19Z)/18:2(9Z,12Z)) (SMP0071229, PW072245)

Organism: Mus musculus
Category: Metabolite Pathway / Metabolic
Propagated by homology from SMP0029333

Summary:
Cardiolipin (CL) is an important component of the inner mitochondrial membrane where it constitutes about 20% of the total lipid composition. It is essential for the optimal function of numerous enzymes that are involved in mitochondrial energy metabolism (Wikipedia). Cardiolipin biosynthesis occurs mainly in the mitochondria, but there also exists an alternative synthesis route for CDP-diacylglycerol that takes place in the endoplasmic reticulum. This second route may supplement this pathway. All membrane-localized enzymes are coloured dark green in the image. First, dihydroxyacetone phosphate (or glycerone phosphate) from glycolysis is used by the cytosolic enzyme glycerol-3-phosphate dehydrogenase [NAD(+)] to synthesize sn-glycerol 3-phosphate. Second, the mitochondrial outer membrane enzyme glycerol-3-phosphate acyltransferase esterifies an acyl-group to the sn-1 position of sn-glycerol 3-phosphate to form 1-acyl-sn-glycerol 3-phosphate (lysophosphatidic acid or LPA). Third, the enzyme 1-acyl-sn-glycerol-3-phosphate acyltransferase converts LPA into phosphatidic acid (PA or 1,2-diacyl-sn-glycerol 3-phosphate) by esterifying an acyl-group to the sn-2 position of the glycerol backbone. PA is then transferred to the inner mitochondrial membrane to continue cardiolipin synthesis. Fourth, magnesium-dependent phosphatidate cytidylyltransferase catalyzes the conversion of PA into CDP-diacylglycerol. Fifth, CDP-diacylglycerol--glycerol-3-phosphate 3-phosphatidyltransferase synthesizes phosphatidylglycerophosphate (PGP). Sixth, phosphatidylglycerophosphatase and protein-tyrosine phosphatase dephosphorylates PGP to form phosphatidylglycerol (PG). Last, cardiolipin synthase catalyzes the synthesis of cardiolipin by transferring a phosphatidyl group from a second CDP-diacylglycerol to PG. It requires a divalent metal cation cofactor.

Steps:
1. NADH + Dihydroxyacetone phosphate + Hydrogen Ion => NAD + Glycerol 3-phosphate; enzyme: Glycerol-3-phosphate dehydrogenase [NAD(+)], cytoplasmic (Gpd1)
2. Linoleoyl-CoA + Glycerol 3-phosphate => Coenzyme A + LPA(18:2(9Z,12Z)/0:0); enzyme: Glycerol-3-phosphate acyltransferase 1, mitochondrial (Gpam)
3. Stearoyl-CoA + LPA(18:2(9Z,12Z)/0:0) => Coenzyme A + PA(18:2(9Z,12Z)/18:0); enzyme: 1-acyl-sn-glycerol-3-phosphate acyltransferase epsilon (Agpat5)
4. Transport: PA(18:2(9Z,12Z)/18:0) [Mitochondrial Outer Membrane] => PA(18:2(9Z,12Z)/18:0) [Mitochondrial Inner Membrane]
5. Cytidine triphosphate + PA(18:2(9Z,12Z)/18:0) => CDP-DG(18:2(9Z,12Z)/18:0) + Pyrophosphate; enzyme: Phosphatidate cytidylyltransferase 2 (Cds2); EC 2.7.7.41
6. CDP-DG(18:2(9Z,12Z)/18:0) + Glycerol 3-phosphate => Cytidine monophosphate + PGP(18:2(9Z,12Z)/18:0); enzyme: CDP-diacylglycerol--glycerol-3-phosphate 3-phosphatidyltransferase, mitochondrial (Pgs1); EC 2.7.8.5
7. Water + PGP(18:2(9Z,12Z)/18:0) => PG(18:2(9Z,12Z)/18:0) + Phosphate; enzyme: Phosphatidylglycerophosphatase and protein-tyrosine phosphatase 1 (Ptpmt1)
8. PG(18:2(9Z,12Z)/18:0) + CDP-DG(22:6(4Z,7Z,10Z,13Z,16Z,19Z)/18:2(9Z,12Z)) => Cytidine monophosphate + CL(18:2(9Z,12Z)/18:0/22:6(4Z,7Z,10Z,13Z,16Z,19Z)/18:2(9Z,12Z)); enzyme: Cardiolipin synthase (CMP-forming) (Crls1)

Linked pathways:
Glycolysis via Dihydroxyacetone phosphate

Proteins:
Glycerol-3-phosphate acyltransferase 1, mitochondrial (Gpam, Q61586); Phosphatidylglycerophosphatase and protein-tyrosine phosphatase 1 (Ptpmt1, Q66GT5); CDP-diacylglycerol--glycerol-3-phosphate 3-phosphatidyltransferase, mitochondrial (Pgs1, Q8BHF7); Phosphatidate cytidylyltransferase 2 (Cds2, Q99L43); 1-acyl-sn-glycerol-3-phosphate acyltransferase epsilon (Agpat5, Q9D1E8); Cardiolipin synthase (CMP-forming) (Crls1, Q80ZM8); Glycerol-3-phosphate dehydrogenase [NAD(+)], cytoplasmic (Gpd1, P13707)

Metabolites:
CDP-DG(18:2(9Z,12Z)/18:0); CDP-DG(22:6(4Z,7Z,10Z,13Z,16Z,19Z)/18:2(9Z,12Z)); CL(18:2(9Z,12Z)/18:0/22:6(4Z,7Z,10Z,13Z,16Z,19Z)/18:2(9Z,12Z)); Coenzyme A; Cytidine monophosphate; Cytidine triphosphate; Dihydroxyacetone phosphate; Glycerol 3-phosphate; Hydrogen Ion; LPA(18:2(9Z,12Z)/0:0); Linoleoyl-CoA; NAD; NADH; PA(18:2(9Z,12Z)/18:0); PG(18:2(9Z,12Z)/18:0); PGP(18:2(9Z,12Z)/18:0); Phosphate; Pyrophosphate; Stearoyl-CoA; Water

References:
PMID 22409430